A KEGG organism pathway
Organism: Serratia sp. FS14 (Prokaryotes > Bacteria > Enterobacteria > Serratia)
The steps and any description are KEGG's general ones. This genome's genes are matched to them by orthology.

[Reaction sequence 1]
Step 1: D-Glyceraldehyde 3-phosphate + Pyruvate <=> 1-Deoxy-D-xylulose 5-phosphate. Pyruvate + D-Glyceraldehyde 3-phosphate <=> 1-Deoxy-D-xylulose 5-phosphate + CO2 (R05636, EC 2.2.1.7). Catalysed by 1-deoxy-D-xylulose-5-phosphate synthase: L085_13545, L085_23445.
Step 2: 1-Deoxy-D-xylulose 5-phosphate => 2-C-Methyl-D-erythritol 4-phosphate. 2-C-Methyl-D-erythritol 4-phosphate + NADP+ <=> 1-Deoxy-D-xylulose 5-phosphate + NADPH + H+ (R05688, EC 1.1.1.267). Catalysed by 1-deoxy-D-xylulose-5-phosphate reductoisomerase: L085_09165.
Step 3: 2-C-Methyl-D-erythritol 4-phosphate => 4-(Cytidine 5'-diphospho)-2-C-methyl-D-erythritol. 2-C-Methyl-D-erythritol 4-phosphate + CTP <=> 4-(Cytidine 5'-diphospho)-2-C-methyl-D-erythritol + Diphosphate (R05633, EC 2.7.7.60). Catalysed by 2-C-methyl-D-erythritol 4-phosphate cytidylyltransferase: L085_00235.
Step 4: 4-(Cytidine 5'-diphospho)-2-C-methyl-D-erythritol => 2-Phospho-4-(cytidine 5'-diphospho)-2-C-methyl-D-erythritol. 4-(Cytidine 5'-diphospho)-2-C-methyl-D-erythritol + ATP <=> 2-Phospho-4-(cytidine 5'-diphospho)-2-C-methyl-D-erythritol + ADP (R05634, EC 2.7.1.148). Catalysed by 4-diphosphocytidyl-2-C-methyl-D-erythritol kinase: L085_18715.
Step 5: 2-Phospho-4-(cytidine 5'-diphospho)-2-C-methyl-D-erythritol => 2-C-Methyl-D-erythritol 2,4-cyclodiphosphate. 2-Phospho-4-(cytidine 5'-diphospho)-2-C-methyl-D-erythritol <=> 2-C-Methyl-D-erythritol 2,4-cyclodiphosphate + CMP (R05637, EC 4.6.1.12). Catalysed by 2-C-methyl-D-erythritol 2,4-cyclodiphosphate synthase: ispF (L085_00230).
Step 6: 2-C-Methyl-D-erythritol 2,4-cyclodiphosphate => 1-Hydroxy-2-methyl-2-butenyl 4-diphosphate. 2-C-Methyl-D-erythritol 2,4-cyclodiphosphate + 2 Reduced ferredoxin <=> 1-Hydroxy-2-methyl-2-butenyl 4-diphosphate + H2O + 2 Oxidized ferredoxin (R08689, EC 1.17.7.1). Catalysed by (E)-4-hydroxy-3-methylbut-2-enyl-diphosphate synthase: ispG (L085_10025). Alternatively: 1-Hydroxy-2-methyl-2-butenyl 4-diphosphate + H2O + Oxidized flavodoxin <=> 2-C-Methyl-D-erythritol 2,4-cyclodiphosphate + Reduced flavodoxin (R10859, EC 1.17.7.3). Catalysed by (E)-4-hydroxy-3-methylbut-2-enyl-diphosphate synthase: ispG.
Step 7: 1-Hydroxy-2-methyl-2-butenyl 4-diphosphate => Isopentenyl diphosphate. 1-Hydroxy-2-methyl-2-butenyl 4-diphosphate + 2 Reduced ferredoxin + 2 H+ <=> Isopentenyl diphosphate + 2 Oxidized ferredoxin + H2O (R05884, EC 1.17.7.4). Catalysed by 4-hydroxy-3-methylbut-2-en-1-yl diphosphate reductase: ispH (L085_00795).
Step 8: Isopentenyl diphosphate <=> Dimethylallyl diphosphate (R01123, EC 5.3.3.2). Catalysed by isopentenyl-diphosphate Delta-isomerase: L085_01340, L085_13550.

[Reaction sequence 2 (genes listed for only part of it)]
Step 1: Dimethylallyl diphosphate + Isopentenyl diphosphate => Geranyl diphosphate. Dimethylallyl diphosphate + Isopentenyl diphosphate <=> Diphosphate + Geranyl diphosphate (R01658, EC 2.5.1.1). Catalysed by farnesyl diphosphate synthase: L085_23440.
Step 2: Geranyl diphosphate + Isopentenyl diphosphate => trans,trans-Farnesyl diphosphate. Geranyl diphosphate + Isopentenyl diphosphate <=> Diphosphate + trans,trans-Farnesyl diphosphate (R02003, EC 2.5.1.10). Catalysed by farnesyl diphosphate synthase: L085_23440.
Step 3: trans,trans-Farnesyl diphosphate + Isopentenyl diphosphate => Geranylgeranyl diphosphate. Reaction R02061. No gene is listed for this step.

[Further reactions]
  Acetyl-CoA <=> Acetoacetyl-CoA. 2 Acetyl-CoA <=> CoA + Acetoacetyl-CoA (R00238, EC 2.3.1.9). Catalysed by acetyl-CoA C-acetyltransferase: L085_01405.
  trans-Anhydromevalonate 5-phosphate => Isopentenyl phosphate. trans-Anhydromevalonate 5-phosphate <=> Isopentenyl phosphate + CO2 (R12895, EC 4.1.1.126). Catalysed by flavin prenyltransferase: L085_01355, L085_11470.
  1-Hydroxy-2-methyl-2-butenyl 4-diphosphate => Dimethylallyl diphosphate. Dimethylallyl diphosphate + 2 Oxidized ferredoxin + H2O <=> 1-Hydroxy-2-methyl-2-butenyl 4-diphosphate + 2 Reduced ferredoxin + 2 H+ (R08210, EC 1.17.7.4). Catalysed by 4-hydroxy-3-methylbut-2-en-1-yl diphosphate reductase: ispH.
  trans,trans-Farnesyl diphosphate => di-trans,poly-cis-Undecaprenyl diphosphate. trans,trans-Farnesyl diphosphate + 8 Isopentenyl diphosphate <=> di-trans,poly-cis-Undecaprenyl diphosphate + 8 Diphosphate (R06447, EC 2.5.1.31). Catalysed by undecaprenyl diphosphate synthase: L085_09170.
  trans,trans-Farnesyl diphosphate => all-trans-Octaprenyl diphosphate. trans,trans-Farnesyl diphosphate + 5 Isopentenyl diphosphate <=> all-trans-Octaprenyl diphosphate + 5 Diphosphate (R09248, EC 2.5.1.90). Catalysed by octaprenyl-diphosphate synthase: L085_02015.

[Compounds on the reference map, across all species]
Pyruvate; Acetyl-CoA; D-Glyceraldehyde 3-phosphate; Isopentenyl diphosphate; Dimethylallyl diphosphate; Acetoacetyl-CoA; Geranyl diphosphate; Geranylgeranyl diphosphate; (S)-3-Hydroxy-3-methylglutaryl-CoA; (R)-Mevalonate; trans,trans-Farnesyl diphosphate; (R)-5-Phosphomevalonate; (2E,6E)-Farnesol; (R)-5-Diphosphomevalonate; all-trans-Hexaprenyl diphosphate; cis-1,4-Polyisoprene; 2-trans,6-trans-Farnesal; all-trans-Nonaprenyl diphosphate; all-trans-Octaprenyl diphosphate; all-trans-Heptaprenyl diphosphate; Protein C-terminal S-farnesyl-L-cysteine; di-trans,poly-cis-Undecaprenyl diphosphate; Protein C-terminal S-farnesyl-L-cysteine methyl ester; Phytyl diphosphate; ditrans,polycis-Polyprenyl diphosphate; Polyprenol; 2-C-Methyl-D-erythritol 4-phosphate; 4-(Cytidine 5'-diphospho)-2-C-methyl-D-erythritol; 2-Phospho-4-(cytidine 5'-diphospho)-2-C-methyl-D-erythritol; 1-Deoxy-D-xylulose 5-phosphate; 2-C-Methyl-D-erythritol 2,4-cyclodiphosphate; 1-Hydroxy-2-methyl-2-butenyl 4-diphosphate; Isoprene; 2-cis,6-trans-Farnesyl diphosphate; all-trans-Decaprenyl diphosphate; trans,octacis-Decaprenyl diphosphate; Farnesylcysteine; 2-cis,6-cis-Farnesyl diphosphate; tritrans,heptacis-Undecaprenyl diphosphate; trans,polycis-Polyprenyl diphosphate; S-Farnesyl protein; trans,trans-Farnesyl phosphate; Isopentenyl phosphate; (R)-Mevalonate 3-phosphate; (R)-Mevalonate 3,5-bisphosphate; trans-Anhydromevalonate 5-phosphate

This pathway is Terpenoid backbone biosynthesis - Serratia sp. FS14.
KEGG pathway serf00900
Class: Metabolism > Metabolism of terpenoids and polyketides

Terpenoids, also known as isoprenoids, are a large class of natural products consisting of isoprene (C5) units. There are two biosynthetic pathways, the mevalonate pathway and the non-mevalonate pathway or the MEP/DOXP pathway, for the terpenoid building blocks: isopentenyl diphosphate (IPP) and dimethylallyl diphosphate (DMAPP). The action of prenyltransferases then generates higher-order building blocks: geranyl diphosphate (GPP), farsenyl diphosphate (FPP), and geranylgeranyl diphosphate (GGPP), which are the precursors of monoterpenoids (C10), sesquiterpenoids (C15), and diterpenoids (C20), respectively. Condensation of these building blocks gives rise to the precursors of sterols (C30) and carotenoids (C40). The MEP/DOXP pathway is absent in higher animals and fungi, but in green plants the MEP/DOXP and mevalonate pathways co-exist in separate cellular compartments. The MEP/DOXP pathway, operating in the plastids, is responsible for the formation of essential oil monoterpenes and linalyl acetate, some sesquiterpenes, diterpenes, and carotenoids and phytol. The mevalonate pathway, operating in the cytosol, gives rise to triterpenes, sterols, and most sesquiterpenes.

[Modules complete in this genome]
  C10-C20 isoprenoid biosynthesis, bacteria (M00364)
  C5 isoprenoid biosynthesis, non-mevalonate pathway (M00096)

[Related pathways]
  Glycolysis / Gluconeogenesis; Ubiquinone and other terpenoid-quinone biosynthesis; Cysteine and methionine metabolism
